One subsystem of bin94.mdl (vicru93/Community-scale-metabolic-modelling-in-AD), a genome-scale metabolic model of an organism or community that the file does not name: 52 reactions and 36 genes.
The model file names no subsystems; reactions are grouped by the subsystem or pathway that their identifiers have in BiGG, VMH, KEGG or MetaCyc, so a group may be only a fragment of its pathway.

reaction | equation | compartment | EC | gene rule | PMID
Lead (Pb+2) ABC transporter | H2O [cytosol] + ATP [cytosol] + Pb [cytosol] → ADP [cytosol] + Phosphate [cytosol] + H+ [cytosol] + Pb [extracellular space] | several | - | bin94.fa_assembly.RAST.CDS.1617 and bin94.fa_assembly.RAST.CDS.1816 and bin94.fa_assembly.RAST.CDS.662 | -
oligopeptide-transporting ATPase | H2O [cytosol] + ATP [cytosol] + L-alanylglycine [extracellular space] → ADP [cytosol] + Phosphate [cytosol] + H+ [cytosol] + L-alanylglycine [cytosol] | several | 3.6.3.23 | bin94.fa_assembly.RAST.CDS.1146 and bin94.fa_assembly.RAST.CDS.962_mRNA and bin94.fa_assembly.RAST.CDS.1146_mRNA and bin94.fa_assembly.RAST.CDS.962 | -
Dipeptide transport via ABC system (ala-thr) | H2O [cytosol] + ATP [cytosol] + ala-L-Thr-L [extracellular space] → ADP [cytosol] + Phosphate [cytosol] + H+ [cytosol] + ala-L-Thr-L [cytosol] | several | 3.A.1.5.- | bin94.fa_assembly.RAST.CDS.1146 and bin94.fa_assembly.RAST.CDS.962_mRNA and bin94.fa_assembly.RAST.CDS.1146_mRNA and bin94.fa_assembly.RAST.CDS.962 | -
Dipeptide transport via ABC system (ala-glu) | H2O [cytosol] + ATP [cytosol] + ala-L-glu-L [extracellular space] → ADP [cytosol] + Phosphate [cytosol] + H+ [cytosol] + ala-L-glu-L [cytosol] | several | 3.A.1.5.- | bin94.fa_assembly.RAST.CDS.1146 and bin94.fa_assembly.RAST.CDS.962_mRNA and bin94.fa_assembly.RAST.CDS.1146_mRNA and bin94.fa_assembly.RAST.CDS.962 | -
salicin transport via PEP:Pyr PTS | Phosphoenolpyruvate [cytosol] + Salicin [extracellular space] ⇌ Pyruvate [cytosol] + Salicin-6P [cytosol] | several | - | bin94.fa_assembly.RAST.CDS.60_mRNA and bin94.fa_assembly.RAST.CDS.61 and bin94.fa_assembly.RAST.CDS.61_mRNA and bin94.fa_assembly.RAST.CDS.60 | -
D-fructose transport via PEP:Pyr PTS | Phosphoenolpyruvate [cytosol] + D-Fructose [extracellular space] ⇌ Pyruvate [cytosol] + D-fructose-1-phosphate [cytosol] | several | - | bin94.fa_assembly.RAST.CDS.60_mRNA and bin94.fa_assembly.RAST.CDS.61 and bin94.fa_assembly.RAST.CDS.61_mRNA and bin94.fa_assembly.RAST.CDS.60 | -
mannitol transport via PEP:Pyr PTS | Phosphoenolpyruvate [cytosol] + D-Mannitol [extracellular space] ⇌ Pyruvate [cytosol] + D-mannitol-1-phosphate [cytosol] | several | - | bin94.fa_assembly.RAST.CDS.60_mRNA and bin94.fa_assembly.RAST.CDS.61 and bin94.fa_assembly.RAST.CDS.61_mRNA and bin94.fa_assembly.RAST.CDS.60 | -
maltose transport via PEP:Pyr PTS | Phosphoenolpyruvate [cytosol] + Maltose [extracellular space] ⇌ Pyruvate [cytosol] + maltose-6-phosphate [cytosol] | several | - | bin94.fa_assembly.RAST.CDS.60_mRNA and bin94.fa_assembly.RAST.CDS.61 and bin94.fa_assembly.RAST.CDS.61_mRNA and bin94.fa_assembly.RAST.CDS.60 | -
Galactitol transport via PEP:Pyr PTS | Phosphoenolpyruvate [cytosol] + Dulcose [extracellular space] ⇌ Pyruvate [cytosol] + Galactitol 1-phosphate [cytosol] | several | - | bin94.fa_assembly.RAST.CDS.61 and bin94.fa_assembly.RAST.CDS.60_mRNA and bin94.fa_assembly.RAST.CDS.52 and bin94.fa_assembly.RAST.CDS.60 and bin94.fa_assembly.RAST.CDS.52_mRNA and bin94.fa_assembly.RAST.CDS.61_mRNA | -
D-mannose transport via PEP:Pyr PTS | Phosphoenolpyruvate [cytosol] + D-Mannose [extracellular space] ⇌ Pyruvate [cytosol] + D-mannose-6-phosphate [cytosol] | several | - | bin94.fa_assembly.RAST.CDS.60_mRNA and bin94.fa_assembly.RAST.CDS.61 and bin94.fa_assembly.RAST.CDS.61_mRNA and bin94.fa_assembly.RAST.CDS.60 | -
trehalose transport via PEP:Pyr PTS | Phosphoenolpyruvate [cytosol] + TRHL [extracellular space] ⇌ Pyruvate [cytosol] + Trehalose 6-phosphate [cytosol] | several | - | bin94.fa_assembly.RAST.CDS.60_mRNA and bin94.fa_assembly.RAST.CDS.61 and bin94.fa_assembly.RAST.CDS.61_mRNA and bin94.fa_assembly.RAST.CDS.60 | -
oligopeptide-transporting ATPase | H2O [cytosol] + ATP [cytosol] + Cys-Gly [extracellular space] → ADP [cytosol] + Phosphate [cytosol] + H+ [cytosol] + Cys-Gly [cytosol] | several | 3.6.3.23 | bin94.fa_assembly.RAST.CDS.799 and bin94.fa_assembly.RAST.CDS.962 and bin94.fa_assembly.RAST.CDS.1146 and bin94.fa_assembly.RAST.CDS.962_mRNA and bin94.fa_assembly.RAST.CDS.1146_mRNA | -
oligopeptide-transporting ATPase | H2O [cytosol] + ATP [cytosol] + Gly-Met [extracellular space] → ADP [cytosol] + Phosphate [cytosol] + H+ [cytosol] + Gly-Met [cytosol] | several | 3.6.3.23 | bin94.fa_assembly.RAST.CDS.1146 and bin94.fa_assembly.RAST.CDS.962_mRNA and bin94.fa_assembly.RAST.CDS.1146_mRNA and bin94.fa_assembly.RAST.CDS.962 | -
oligopeptide-transporting ATPase | H2O [cytosol] + ATP [cytosol] + ala-L-asp-L [extracellular space] → ADP [cytosol] + Phosphate [cytosol] + H+ [cytosol] + ala-L-asp-L [cytosol] | several | 3.6.3.23 | bin94.fa_assembly.RAST.CDS.1146 and bin94.fa_assembly.RAST.CDS.962_mRNA and bin94.fa_assembly.RAST.CDS.1146_mRNA and bin94.fa_assembly.RAST.CDS.962 | -
Gly-Phe ABC transporters | H2O [cytosol] + ATP [cytosol] + Gly-Phe [extracellular space] → ADP [cytosol] + Phosphate [cytosol] + H+ [cytosol] + Gly-Phe [cytosol] | several | 3.A.1.5.- | bin94.fa_assembly.RAST.CDS.1146 and bin94.fa_assembly.RAST.CDS.962_mRNA and bin94.fa_assembly.RAST.CDS.1146_mRNA and bin94.fa_assembly.RAST.CDS.962 | -
Gly-Cys ABC transporters | H2O [cytosol] + ATP [cytosol] + Gly-Cys [extracellular space] → ADP [cytosol] + Phosphate [cytosol] + H+ [cytosol] + Gly-Cys [cytosol] | several | 3.A.1.5.- | bin94.fa_assembly.RAST.CDS.802 and bin94.fa_assembly.RAST.CDS.962 and bin94.fa_assembly.RAST.CDS.1146 and bin94.fa_assembly.RAST.CDS.962_mRNA and bin94.fa_assembly.RAST.CDS.1146_mRNA | -
oligopeptide-transporting ATPase | H2O [cytosol] + ATP [cytosol] + Gly-Gln [extracellular space] → ADP [cytosol] + Phosphate [cytosol] + H+ [cytosol] + Gly-Gln [cytosol] | several | 3.6.3.23 | bin94.fa_assembly.RAST.CDS.1146 and bin94.fa_assembly.RAST.CDS.962_mRNA and bin94.fa_assembly.RAST.CDS.1146_mRNA and bin94.fa_assembly.RAST.CDS.962 | -
Gly-Try ABC transporters | H2O [cytosol] + ATP [cytosol] + Gly-Tyr [extracellular space] → ADP [cytosol] + Phosphate [cytosol] + H+ [cytosol] + Gly-Tyr [cytosol] | several | 3.A.1.5.- | bin94.fa_assembly.RAST.CDS.1146 and bin94.fa_assembly.RAST.CDS.962_mRNA and bin94.fa_assembly.RAST.CDS.1146_mRNA and bin94.fa_assembly.RAST.CDS.962 | -
oligopeptide-transporting ATPase | H2O [cytosol] + ATP [cytosol] + Ala-Leu [extracellular space] → ADP [cytosol] + Phosphate [cytosol] + H+ [cytosol] + Ala-Leu [cytosol] | several | 3.6.3.23 | bin94.fa_assembly.RAST.CDS.1146 and bin94.fa_assembly.RAST.CDS.962_mRNA and bin94.fa_assembly.RAST.CDS.1146_mRNA and bin94.fa_assembly.RAST.CDS.962 | -
oligopeptide-transporting ATPase | H2O [cytosol] + ATP [cytosol] + gly-asp-L [extracellular space] → ADP [cytosol] + Phosphate [cytosol] + H+ [cytosol] + gly-asp-L [cytosol] | several | 3.6.3.23 | bin94.fa_assembly.RAST.CDS.1146 and bin94.fa_assembly.RAST.CDS.962_mRNA and bin94.fa_assembly.RAST.CDS.1146_mRNA and bin94.fa_assembly.RAST.CDS.962 | -
D-glucose transport via PEP:Pyr PTS | D-Glucose [extracellular space] + Phosphoenolpyruvate [cytosol] → Pyruvate [cytosol] + D-glucose-6-phosphate [cytosol] | several | - | bin94.fa_assembly.RAST.CDS.60_mRNA and bin94.fa_assembly.RAST.CDS.61 and bin94.fa_assembly.RAST.CDS.61_mRNA and bin94.fa_assembly.RAST.CDS.60 | -
Dipeptide transport via ABC system (gly-pro-L) | H2O [cytosol] + ATP [cytosol] + gly-pro-L [extracellular space] → ADP [cytosol] + Phosphate [cytosol] + H+ [cytosol] + gly-pro-L [cytosol] | several | 3.A.1.5.- | bin94.fa_assembly.RAST.CDS.1146 and bin94.fa_assembly.RAST.CDS.962_mRNA and bin94.fa_assembly.RAST.CDS.1146_mRNA and bin94.fa_assembly.RAST.CDS.962 | -
Gly-Leu ABC transporters | H2O [cytosol] + ATP [cytosol] + Gly-Leu [extracellular space] → ADP [cytosol] + Phosphate [cytosol] + H+ [cytosol] + Gly-Leu [cytosol] | several | 3.A.1.5.- | bin94.fa_assembly.RAST.CDS.1146 and bin94.fa_assembly.RAST.CDS.962_mRNA and bin94.fa_assembly.RAST.CDS.1146_mRNA and bin94.fa_assembly.RAST.CDS.962 | -
nonpolar-amino-acid-transporting ATPase | H2O [cytosol] + ATP [cytosol] + L-Isoleucine [extracellular space] → ADP [cytosol] + Phosphate [cytosol] + H+ [cytosol] + L-Isoleucine [cytosol] | several | 3.6.3.22 | bin94.fa_assembly.RAST.CDS.1674_mRNA and bin94.fa_assembly.RAST.CDS.1674 and bin94.fa_assembly.RAST.CDS.1715_mRNA and bin94.fa_assembly.RAST.CDS.1529_mRNA and bin94.fa_assembly.RAST.CDS.1715 and bin94.fa_assembly.RAST.CDS.1529 | -
ABC-type manganese permease complex | H2O [cytosol] + ATP [cytosol] + Mn2+ [extracellular space] → ADP [cytosol] + Phosphate [cytosol] + Mn2+ [cytosol] + H+ [cytosol] | several | 3.6.3.35 | bin94.fa_assembly.RAST.CDS.205_mRNA and bin94.fa_assembly.RAST.CDS.206_mRNA and bin94.fa_assembly.RAST.CDS.205 and bin94.fa_assembly.RAST.CDS.206 | -
Vitamin ABC transport | H2O [cytosol] + ATP [cytosol] + Vitamin B12 [extracellular space] → ADP [cytosol] + Phosphate [cytosol] + H+ [cytosol] + Vitamin B12 [cytosol] | several | - | bin94.fa_assembly.RAST.CDS.841 and bin94.fa_assembly.RAST.CDS.840 and bin94.fa_assembly.RAST.CDS.839 | -
Dipeptide transport via ABC system (gly-glu) | H2O [cytosol] + ATP [cytosol] + gly-glu-L [extracellular space] → ADP [cytosol] + Phosphate [cytosol] + H+ [cytosol] + gly-glu-L [cytosol] | several | - | bin94.fa_assembly.RAST.CDS.1146 and bin94.fa_assembly.RAST.CDS.962_mRNA and bin94.fa_assembly.RAST.CDS.1146_mRNA and bin94.fa_assembly.RAST.CDS.962 | -
oligopeptide-transporting ATPase | H2O [cytosol] + ATP [cytosol] + Ala-Gln [extracellular space] → ADP [cytosol] + Phosphate [cytosol] + H+ [cytosol] + Ala-Gln [cytosol] | several | 3.6.3.23 | bin94.fa_assembly.RAST.CDS.1146 and bin94.fa_assembly.RAST.CDS.962_mRNA and bin94.fa_assembly.RAST.CDS.1146_mRNA and bin94.fa_assembly.RAST.CDS.962 | -
Dipeptide transport via ABC system (met-ala) | H2O [cytosol] + ATP [cytosol] + met-L-ala-L [extracellular space] → ADP [cytosol] + Phosphate [cytosol] + H+ [cytosol] + met-L-ala-L [cytosol] | several | 3.A.1.5.- | bin94.fa_assembly.RAST.CDS.1146 and bin94.fa_assembly.RAST.CDS.962_mRNA and bin94.fa_assembly.RAST.CDS.1146_mRNA and bin94.fa_assembly.RAST.CDS.962 | -
nonpolar-amino-acid-transporting ATPase | H2O [cytosol] + ATP [cytosol] + L-Valine [extracellular space] → ADP [cytosol] + Phosphate [cytosol] + H+ [cytosol] + L-Valine [cytosol] | several | 3.6.3.22 | bin94.fa_assembly.RAST.CDS.1674_mRNA and bin94.fa_assembly.RAST.CDS.1674 and bin94.fa_assembly.RAST.CDS.1715_mRNA and bin94.fa_assembly.RAST.CDS.1529_mRNA and bin94.fa_assembly.RAST.CDS.1715 and bin94.fa_assembly.RAST.CDS.1529 | -
Dipeptide transport via ABC system (gly-asn) | H2O [cytosol] + ATP [cytosol] + gly-asn-L [extracellular space] → ADP [cytosol] + Phosphate [cytosol] + H+ [cytosol] + gly-asn-L [cytosol] | several | 3.A.1.5.- | bin94.fa_assembly.RAST.CDS.1146 and bin94.fa_assembly.RAST.CDS.962_mRNA and bin94.fa_assembly.RAST.CDS.1146_mRNA and bin94.fa_assembly.RAST.CDS.962 | -
oligopeptide-transporting ATPase | H2O [cytosol] + ATP [cytosol] + Ala-His [extracellular space] → ADP [cytosol] + Phosphate [cytosol] + H+ [cytosol] + Ala-His [cytosol] | several | 3.6.3.23 | bin94.fa_assembly.RAST.CDS.1146 and bin94.fa_assembly.RAST.CDS.962_mRNA and bin94.fa_assembly.RAST.CDS.1146_mRNA and bin94.fa_assembly.RAST.CDS.962 | -
cytochrome-c oxidase (2 protons translocated) | 0.5 O2 [cytosol] + 4 H+ [cytosol] + 3 Cytochrome c2+ [cytosol] ⇌ H2O [cytosol] + 2 H+ [extracellular space] + 3 Cytochrome c3+ [cytosol] | several | - | bin94.fa_assembly.RAST.CDS.1307 and bin94.fa_assembly.RAST.CDS.1307_mRNA and bin94.fa_assembly.RAST.CDS.1309 and bin94.fa_assembly.RAST.CDS.1310_mRNA and bin94.fa_assembly.RAST.CDS.1310 and bin94.fa_assembly.RAST.CDS.1309_mRNA | -
Tetrathionate transport in via proton symport | H+ [extracellular space] + Tetrathionate [extracellular space] ⇌ H+ [cytosol] + Tetrathionate [cytosol] | several | - | - | -
formate transport in via proton symport | Formate [extracellular space] + H+ [extracellular space] ⇌ Formate [cytosol] + H+ [cytosol] | several | - | - | -
ATP phosphohydrolase (ferric-ion-transporting) | H2O [cytosol] + ATP [cytosol] + fe3 [extracellular space] → ADP [cytosol] + Phosphate [cytosol] + H+ [cytosol] + fe3 [cytosol] | several | 3.6.3.30 | - | -
D-lactate transport via proton symport (periplasm) | H+ [extracellular space] + D-Lactate [extracellular space] ⇌ H+ [cytosol] + D-Lactate [cytosol] | several | - | - | -
4-Hydroxybenzoate transport via proton symport | H+ [extracellular space] + 4-Hydroxybenzoate [extracellular space] → 4-Hydroxybenzoate [cytosol] + H+ [cytosol] | several | - | - | -
AMP transport in/out via proton symport | AMP [extracellular space] + H+ [extracellular space] → AMP [cytosol] + H+ [cytosol] | several | - | - | -
L-Methionine S-oxide transport via proton symport | H+ [cytosol] + L-Methionine S-oxide [cytosol] → H+ [extracellular space] + L-Methionine S-oxide [extracellular space] | several | - | - | -
5-Methylthio-D-ribose transport in/out via proton symport | H+ [cytosol] + 5-Methylthio-D-ribose [cytosol] → H+ [extracellular space] + 5-Methylthio-D-ribose [extracellular space] | several | - | - | -
Glutathione transport via proton symport | GSH [extracellular space] + H+ [extracellular space] → GSH [cytosol] + H+ [cytosol] | several | - | - | -
citrate transport in via Co complex | H+ [extracellular space] + Citrate [extracellular space] + Co2+ [extracellular space] → H+ [cytosol] + Citrate [cytosol] + Co2+ [cytosol] | several | - | - | -
riboflavin transport in via proton symport | H+ [extracellular space] + Riboflavin [extracellular space] → H+ [cytosol] + Riboflavin [cytosol] | several | - | - | -
chorismate transport in/out via proton symport | H+ [extracellular space] + Chorismate [extracellular space] → H+ [cytosol] + Chorismate [cytosol] | several | - | - | -
isocitrate transport in via Mg complex | H+ [extracellular space] + Mg [extracellular space] + Isocitrate [extracellular space] → H+ [cytosol] + Mg [cytosol] + Isocitrate [cytosol] | several | - | - | -
nitrate-transporting ATPase | H2O [cytosol] + ATP [cytosol] + Nitrate [extracellular space] → ADP [cytosol] + Phosphate [cytosol] + H+ [cytosol] + Nitrate [cytosol] | several | 3.6.3.26 | - | -
folate transport via proton simport | H+ [extracellular space] + Folate [extracellular space] → H+ [cytosol] + Folate [cytosol] | several | - | - | -
Copper transport via ABC system | H2O [cytosol] + ATP [cytosol] + Cu2+ [extracellular space] → ADP [cytosol] + Phosphate [cytosol] + Cu2+ [cytosol] + H+ [cytosol] | several | - | bin94.fa_assembly.RAST.CDS.1617 and bin94.fa_assembly.RAST.CDS.1816 and bin94.fa_assembly.RAST.CDS.662 | -
Copper-transporting ATPase | H2O [cytosol] + ATP [cytosol] + Cu2+ [cytosol] → ADP [cytosol] + Phosphate [cytosol] + Cu2+ [extracellular space] + H+ [cytosol] | several | 3.6.3.-, 3.6.3.4 | bin94.fa_assembly.RAST.CDS.1617 and bin94.fa_assembly.RAST.CDS.1816 and bin94.fa_assembly.RAST.CDS.662 | -
zinc transport via ABC system | H2O [cytosol] + ATP [cytosol] + Zn2+ [extracellular space] → ADP [cytosol] + Phosphate [cytosol] + Zn2+ [cytosol] + H+ [cytosol] | several | 3.A.1.15.-, 7.2.2.s | bin94.fa_assembly.RAST.CDS.207_mRNA and bin94.fa_assembly.RAST.CDS.207 | -
ZN2t4 | Zn2+ [cytosol] + H+ [extracellular space] + K+ [extracellular space] → Zn2+ [extracellular space] + H+ [cytosol] + K+ [cytosol] | several | - | - | -

Genes: bin94.fa_assembly.RAST.CDS.1617, bin94.fa_assembly.RAST.CDS.1816, bin94.fa_assembly.RAST.CDS.662, bin94.fa_assembly.RAST.CDS.1146, bin94.fa_assembly.RAST.CDS.962_mRNA, bin94.fa_assembly.RAST.CDS.1146_mRNA, bin94.fa_assembly.RAST.CDS.962, bin94.fa_assembly.RAST.CDS.60_mRNA, bin94.fa_assembly.RAST.CDS.61, bin94.fa_assembly.RAST.CDS.61_mRNA, bin94.fa_assembly.RAST.CDS.60, bin94.fa_assembly.RAST.CDS.799, bin94.fa_assembly.RAST.CDS.207_mRNA, bin94.fa_assembly.RAST.CDS.207, bin94.fa_assembly.RAST.CDS.52, bin94.fa_assembly.RAST.CDS.52_mRNA, bin94.fa_assembly.RAST.CDS.802, bin94.fa_assembly.RAST.CDS.1674_mRNA, bin94.fa_assembly.RAST.CDS.1674, bin94.fa_assembly.RAST.CDS.1715_mRNA, bin94.fa_assembly.RAST.CDS.1529_mRNA, bin94.fa_assembly.RAST.CDS.1715, bin94.fa_assembly.RAST.CDS.1529, bin94.fa_assembly.RAST.CDS.205_mRNA, bin94.fa_assembly.RAST.CDS.206_mRNA, bin94.fa_assembly.RAST.CDS.205, bin94.fa_assembly.RAST.CDS.206, bin94.fa_assembly.RAST.CDS.841, bin94.fa_assembly.RAST.CDS.840, bin94.fa_assembly.RAST.CDS.839, bin94.fa_assembly.RAST.CDS.1307, bin94.fa_assembly.RAST.CDS.1307_mRNA, bin94.fa_assembly.RAST.CDS.1309, bin94.fa_assembly.RAST.CDS.1310_mRNA, bin94.fa_assembly.RAST.CDS.1310, bin94.fa_assembly.RAST.CDS.1309_mRNA

Subsystem: Transport